Carbazole degradation in Cupriavidus necator H16
Subsystem of Reference model reut, a genome-scale metabolic model of Cupriavidus necator H16. It holds 3 reactions and 2 genes.

- CoA + Anthranilate + ATP → AMP + Diphosphate + Anthranilyl-CoA + H+ in the cytosol. 2-aminobenzoate-CoA ligase (EC 6.2.1.32), encoded by H16_A2457.
- 2 Nicotinamide adenine dinucleotide -reduced + 2 H+ + Oxygen + Anthranilyl-CoA → H2O + 2 NAD+ + 2-Amino-5-oxocyclohex-1-enecarbonyl-CoA in the cytosol. anthraniloyl-CoA monooxygenase (EC 1.14.13.40), encoded by H16_A2461.
- 2 H+ + 2 Nicotinamide adenine dinucleotide phosphate -reduced + Oxygen + Anthranilyl-CoA → H2O + 2-Amino-5-oxocyclohex-1-enecarbonyl-CoA + 2 NADP+ in the cytosol. anthraniloyl-CoA monooxygenase (EC 1.14.13.40), encoded by H16_A2461.

Genes: H16_A2461, H16_A2457